Lactobacillus rhamnosus PEL6 (Tjmoutinho/Lactobacillus): Glycine, serine and threonine metabolism
Organism: Lacticaseibacillus rhamnosus
20 reactions and 21 genes.
The model file names no subsystems; reactions are grouped by the subsystem or pathway that their identifiers have in BiGG, VMH, KEGG or MetaCyc, so a group may be only a fragment of its pathway.

1. ATP:L-aspartate 4-phosphotransferase (rxn00337_c), EC 2.7.2.4
   ATP + L-Aspartate <=> ADP + 4-Phospho-L-aspartate  (cytosol)
   Genes: 1457396_._3_._peg_._1968 or 1457396_._3_._peg_._936

2. L-Aspartate-4-semialdehyde:NADP+ oxidoreductase (phosphorylating) (rxn01643_c), EC 1.2.1.11
   NADPH + H+ + 4-Phospho-L-aspartate => NADP + Phosphate + L-Aspartate4-semialdehyde  (cytosol)
   Genes: 1457396_._3_._peg_._934 or 1457396_._3_._peg_._934

3. L-Homoserine:NAD+ oxidoreductase (rxn01301_c), EC 1.1.1.3
   NAD + L-Homoserine <=> NADH + H+ + L-Aspartate4-semialdehyde  (cytosol)
   Genes: 1457396_._3_._peg_._1969 or 1457396_._3_._peg_._1969

4. L-Homoserine:NADP+ oxidoreductase (rxn01302_c), EC 1.1.1.3
   NADP + L-Homoserine <=> NADPH + H+ + L-Aspartate4-semialdehyde  (cytosol)
   Genes: 1457396_._3_._peg_._1969 or 1457396_._3_._peg_._1969

5. ATP:(R)-glycerate 3-phosphotransferase (rxn01102_c), EC 2.7.1.31
   ATP + Glycerate <=> ADP + H+ + 3-Phosphoglycerate  (cytosol)
   Genes: 1457396_._3_._peg_._907

6. 3-Phospho-D-glycerate:NAD+ 2-oxidoreductase (rxn01101_c), EC 1.1.1.95
   NAD + 3-Phosphoglycerate <=> NADH + H+ + 3-Phosphonooxypyruvate  (cytosol)
   Genes: 1457396_._3_._peg_._181

7. D-Glycerate:NADP+ 2-oxidoreductase (rxn01013_c), EC 1.1.1.79, 1.1.1.81
   NADP + Glycerate <=> NADPH + H+ + Hydroxypyruvate  (cytosol)
   Genes: 1457396_._3_._peg_._1340 or 1457396_._3_._peg_._1340

8. D-Glycerate:NAD+ 2-oxidoreductase (rxn01011_c), EC 1.1.1.26, 1.1.1.29, 1.1.1.81
   NAD + Glycerate <=> NADH + H+ + Hydroxypyruvate  (cytosol)
   Genes: 1457396_._3_._peg_._1340 or 1457396_._3_._peg_._1340 or 1457396_._3_._peg_._1340

9. ATP:L-homoserine O-phosphotransferase (rxn01300_c), EC 2.7.1.39
   ATP + L-Homoserine <=> ADP + H+ + O-Phospho-L-homoserine  (cytosol)
   Genes: 1457396_._3_._peg_._1971

10. O-phospho-L-homoserine phosphate-lyase (adding water;L-threonine-forming) (rxn01069_c), EC 4.2.3.1, 4.2.99.2
   H2O + O-Phospho-L-homoserine => Phosphate + L-Threonine  (cytosol)
   Genes: 1457396_._3_._peg_._1970

11. rxn12191 (rxn12191_c), EC 1.1.1.-, 1.1.1.1
   NADP + Choline <=> NADPH + H+ + Betaine aldehyde  (cytosol)
   Genes: 1457396_._3_._peg_._1933 or 1457396_._3_._peg_._2644

12. choline dehydrogenase (rxn10770_c), EC 1.1.1.1
   NAD + Choline <=> NADH + H+ + Betaine aldehyde  (cytosol)
   Genes: 1457396_._3_._peg_._1933 or 1457396_._3_._peg_._2644

13. L-cystathionine cysteine-lyase (deaminating; 2-oxobutanoate-forming) (rxn00742_c), EC 4.4.1.1
   H2O + Cystathionine => NH3 + L-Cysteine + 2-Oxobutyrate  (cytosol)
   Genes: 1457396_._3_._peg_._2084

14. S-Adenosyl-L-methionine:glycine N-methyltransferase (rxn00270_c), EC 2.1.1.156, 2.1.1.162, 2.1.1.20
   S-Adenosyl-homocysteine + H+ + Sarcosine => S-Adenosyl-L-methionine + Glycine  (cytosol)

15. 5,10-Methylenetetrahydrofolate:glycine hydroxymethyltransferase (rxn00692_c), EC 2.1.2.1
   H2O + Glycine + 5-10-Methylenetetrahydrofolate <=> L-Serine + Tetrahydrofolate  (cytosol)
   Genes: 1457396_._3_._peg_._356

16. L-serine ammonia-lyase (rxn00165_c), EC 4.2.1.13, 4.3.1.17, 4.3.1.19
   L-Serine => NH3 + Pyruvate  (cytosol)
   Genes: 1457396_._3_._peg_._400 and 1457396_._3_._peg_._401

17. L-serine hydro-lyase [adding 1-C-(indol-3-yl)glycerol 3-phosphate; L-tryptophan and glyceraldehyde-3-phosphate-forming] (rxn01964_c), EC 4.2.1.20
   L-Serine + Indoleglycerol phosphate => H2O + L-Tryptophan + Glyceraldehyde3-phosphate  (cytosol)
   Genes: 1457396_._3_._peg_._952 and 1457396_._3_._peg_._953

18. S-aminomethyldihydrolipoylprotein:(6S)-tetrahydrofolate aminomethyltransferase (ammonia-forming) (rxn06600_c), EC 2.1.2.10
   Tetrahydrofolate + S-Aminomethyldihydrolipoylprotein => NH3 + 5-10-Methylenetetrahydrofolate + Dihydrolipolprotein  (cytosol)
   Genes: 1457396_._3_._peg_._375 or 1457396_._3_._peg_._1636

19. dihydrolipoylprotein:NAD+ oxidoreductase (rxn06493_c), EC 1.8.1.4
   NAD + Dihydrolipolprotein <=> NADH + H+ + Lipoylprotein  (cytosol)
   Genes: 1457396_._3_._peg_._375 or 1457396_._3_._peg_._375

20. L-Arginine:glycine amidinotransferase (rxn00404_c), EC 2.1.4.1
   Glycine + L-Arginine <=> Ornithine + Glycocyamine  (cytosol)
   Genes: 1457396_._3_._peg_._2182 or 1457396_._3_._peg_._2791

Genes: 1457396_._3_._peg_._400, 1457396_._3_._peg_._401, 1457396_._3_._peg_._375, 1457396_._3_._peg_._1968, 1457396_._3_._peg_._936, 1457396_._3_._peg_._907, 1457396_._3_._peg_._356, 1457396_._3_._peg_._1969, 1457396_._3_._peg_._934, 1457396_._3_._peg_._1340, 1457396_._3_._peg_._1971, 1457396_._3_._peg_._2182, 1457396_._3_._peg_._2791, 1457396_._3_._peg_._1933, 1457396_._3_._peg_._2644, 1457396_._3_._peg_._1970, 1457396_._3_._peg_._181, 1457396_._3_._peg_._1636, 1457396_._3_._peg_._2084, 1457396_._3_._peg_._952, 1457396_._3_._peg_._953